Aromatic Compounds Degradation, B Ketoadipate pathway in an organism or community that the file does not name
Subsystem of SRR9205974.asm1 (Gibbons-Lab/2021_microbiome_course_data), a genome-scale metabolic model of an organism or community that the file does not name. It holds 5 reactions.
The model file names no subsystems; reactions are grouped by the subsystem or pathway that their identifiers have in BiGG, VMH, KEGG or MetaCyc, so a group may be only a fragment of its pathway.

reaction | equation | compartment | EC | gene rule | PMID
Dehydroshikimate dehydratase | 3-Dehydroshikimate -> 3,4-Dihydroxybenzoate + H2O | cytosol | 4.2.1.118 | - | -
Protocatechuate 3 4 dioxygenase | 3,4-Dihydroxybenzoate + O2 -> Cis,cis-Butadiene-1,2,4-tricarboxylate + 2 H+ | cytosol | 1.13.11.3 | - | -
3 carboxy cis cis muconate cycloisomerase | Cis,cis-Butadiene-1,2,4-tricarboxylate + H+ -> 4-Carboxymuconolactone | cytosol | 5.5.1.2 | - | -
3-oxoadipate enol-lactone hydrolase | 5-Oxo-4,5-dihydrofuran-2-acetate + H2O -> 3-Oxoadipate + H+ | cytosol | 3.1.1.24 | - | -
3-oxoadipate CoA-transferase | 3-Oxoadipate + Succinyl-CoA -> 3-Oxoadipyl-CoA + Succinate | cytosol | 2.8.3.6 | - | -